Pentose and glucuronate interconversions in Staphylococcus lugdunensis (strain HKU09-01)
Subsystem of Path2Models BMID000000141211, a genome-scale metabolic model of Staphylococcus lugdunensis (strain HKU09-01). It holds 9 reactions and 14 genes.
The model assigns no subsystems; reactions are grouped by the KEGG pathway of their KEGG reaction, so a group may be only a fragment of its pathway. Arrows are two-way because the pipeline did not curate directions.

reaction | equation | compartment | EC | gene rule | PMID
D-Ribulose-5-phosphate 3-epimerase | D-xylulose 5-phosphate(2-) <=> D-ribulose 5-phosphate(2-) | intracellular | 5.1.3.1 | SLGD_01684 or MetaCyc_GHG4_1681_MONOMER | -
3-dehydro-L-gulonate-6-phosphate carboxy-lyase | H(+) + 3-dehydro-L-gulonate 6-phosphate <=> L-xylulose 5-phosphate(2-) + CO(2) | intracellular | 4.1.1.85 | SLGD_01530 or MetaCyc_GHG4_1527_MONOMER | -
L-ribulose-5-phosphate 3-epimerase | L-xylulose 5-phosphate(2-) <=> L-ribulose 5-phosphate(2-) | intracellular | 5.-.-.-, 5.1.3.1, 5.1.3.22 | SLGD_01531 or MetaCyc_GHG4_1528_MONOMER | -
L-ribulose-5-phosphate 4-epimerase | D-xylulose 5-phosphate(2-) <=> L-ribulose 5-phosphate(2-) | intracellular | 5.1.3.4 | SLGD_01532 or MetaCyc_GHG4_1529_MONOMER | -
ATP:D-xylulose 5-phosphotransferase | H(+) + D-xylulose 5-phosphate(2-) + ADP <=> ATP + D-Xylulose | intracellular | 2.7.1.17 | SLGD_00467 | -
UTP:alpha-D-glucose-1-phosphate uridylyltransferase | H(+) + diphosphate(3-) + UDP-D-glucose(2-) <=> H(+) + UTP (3-) + alpha-D-glucose 1-phosphate(2-) | intracellular | 2.7.7.9 | SLGD_00509 or MetaCyc_GHG4_509_MONOMER | -
2,5-dioxopentanoate:NADP+ 5-oxidoreductase | H2O + NADP(+) + 2,5-dioxopentanoate <=> 2 H(+) + 2-oxoglutarate + NADPH | intracellular | 1.2.1.-, 1.2.1.26, 1.2.1.3 | SLGD_00902 or SLGD_01007 | -
3-Dehydro-L-gulonate:NAD+ 2-oxidoreductase | H(+) + NADH(2-) + 2,3-diketogulonate <=> 3-dehydro-L-gulonate + NAD(+) | intracellular | 1.1.1.130 | - | -
ATP:3-dehydro-L-gulonate 6-phosphotransferase | H(+) + 3-dehydro-L-gulonate 6-phosphate + ADP <=> ATP + 3-dehydro-L-gulonate | intracellular | 2.7.1.53 | MetaCyc_GHG4_467_MONOMER | -

Genes: SLGD_01684, MetaCyc_GHG4_1681_MONOMER, SLGD_01530, MetaCyc_GHG4_1527_MONOMER, SLGD_01532, MetaCyc_GHG4_1529_MONOMER, SLGD_01531, MetaCyc_GHG4_1528_MONOMER, SLGD_00467, SLGD_00509, MetaCyc_GHG4_509_MONOMER, SLGD_00902, SLGD_01007, MetaCyc_GHG4_467_MONOMER